Cofactor and Prosthetic Group Biosynthesis in Klebsiella pneumoniae strain iKP_SK1193
Subsystem of iYL1228 strain model iKP_SK1193, a genome-scale metabolic model of Klebsiella pneumoniae strain iKP_SK1193. It holds 150 reactions and 138 genes.

reaction | equation | compartment | EC | gene rule | PMID
ACPS1: Acyl-carrier protein synthase | Apoprotein + Coenzyme A => Acyl carrier protein + H+ + Adenosine 3',5'-bisphosphate | cytosol | 2.7.8.7 | KPSK_02494 | -
ADCS: 4-amino-4-deoxychorismate synthase | Chorismate + L-Glutamine => 4-amino-4-deoxychorismate + L-Glutamate | cytosol | 2.6.1.85 | KPSK_00973 and KPSK_03789 | -
ADCL: 4-aminobenzoate synthase | 4-amino-4-deoxychorismate => 4-Aminobenzoate + H+ + Pyruvate | cytosol | 4.1.3.38 | KPSK_02078 | -
DHPS2: Dihydropteroate synthase | 4-Aminobenzoate + 6-hydroxymethyl-dihydropterin pyrophosphate => Dihydropteroate + Diphosphate | cytosol | 2.5.1.15 | KPSK_03673 | -
DHFS: Dihydrofolate synthase | ATP C10H12N5O13P3 + Dihydropteroate + L-Glutamate => ADP C10H12N5O10P2 + 7,8-Dihydrofolate + H+ + Phosphate | cytosol | 6.3.2.12, 6.3.2.17 | KPSK_00929 | -
DHFR: Dihydrofolate reductase | 7,8-Dihydrofolate + H+ + Nicotinamide adenine dinucleotide phosphate - reduced <=> Nicotinamide adenine dinucleotide phosphate + 5,6,7,8-Tetrahydrofolate | cytosol | 1.5.1.3 | KPSK_00507 or KPSK_03188 | -
DXPS: 1-deoxy-D-xylulose 5-phosphate synthase | Glyceraldehyde 3-phosphate + H+ + Pyruvate => CO2 + 1-deoxy-D-xylulose 5-phosphate | cytosol | 2.2.1.7 | KPSK_01700 | -
DXPRIi: 1-deoxy-D-xylulose reductoisomerase | 1-deoxy-D-xylulose 5-phosphate + H+ + Nicotinamide adenine dinucleotide phosphate - reduced => 2-C-methyl-D-erythritol 4-phosphate + Nicotinamide adenine dinucleotide phosphate | cytosol | 1.1.1.267 | KPSK_00649 | -
MEPCT: 2-C-methyl-D-erythritol 4-phosphate cytidylyltransferase | 2-C-methyl-D-erythritol 4-phosphate + CTP C9H12N3O14P3 + H+ => 4-(cytidine 5'-diphospho)-2-C-methyl-D-erythritol + Diphosphate | cytosol | 2.7.7.60 | KPSK_03449 | -
CDPMEK: 4-(cytidine 5'-diphospho)-2-C-methyl-D-erythritol kinase | 4-(cytidine 5'-diphospho)-2-C-methyl-D-erythritol + ATP C10H12N5O13P3 => 2-phospho-4-(cytidine 5'-diphospho)-2-C-methyl-D-erythritol + ADP C10H12N5O10P2 + H+ | cytosol | 2.7.1.148 | KPSK_01051 | -
MECDPS: 2-C-methyl-D-erythritol 2,4-cyclodiphosphate synthase | 2-phospho-4-(cytidine 5'-diphospho)-2-C-methyl-D-erythritol => 2-C-methyl-D-erythritol 2,4-cyclodiphosphate + CMP C9H12N3O8P | cytosol | 4.6.1.12 | KPSK_03448 | -
MECDPDH2: 2C-methyl-D-erythritol 2,4 cyclodiphosphate dehydratase | 2-C-methyl-D-erythritol 2,4-cyclodiphosphate + Nicotinamide adenine dinucleotide - reduced => 1-hydroxy-2-methyl-2-(E)-butenyl 4-diphosphate + H2O + Nicotinamide adenine dinucleotide | cytosol | - | KPSK_02452 | -
DMPPS: 1-hydroxy-2-methyl-2-(E)-butenyl 4-diphosphate reductase (dmpp) | 1-hydroxy-2-methyl-2-(E)-butenyl 4-diphosphate + H+ + Nicotinamide adenine dinucleotide - reduced => Dimethylallyl diphosphate + H2O + Nicotinamide adenine dinucleotide | cytosol | 1.17.1.2 | KPSK_00496 | -
DMATT: Dimethylallyltranstransferase | Dimethylallyl diphosphate + Isopentenyl diphosphate => Geranyl diphosphate + Diphosphate | cytosol | 2.5.1.1 | KPSK_01701 | -
GRTT: Geranyltranstransferase | Geranyl diphosphate + Isopentenyl diphosphate => Farnesyl diphosphate + Diphosphate | cytosol | 2.5.1.10 | KPSK_01701 | -
HEMEOS: Heme O synthase | Farnesyl diphosphate + H2O + Protoheme C34H30FeN4O4 => Heme O C49H56FeN4O5 + Diphosphate | cytosol | 2.5.1.- | KPSK_01718 | -
OCTDPS: Octaprenyl pyrophosphate synthase | Farnesyl diphosphate + 5 Isopentenyl diphosphate => All-trans-Octaprenyl diphosphate + 5 Diphosphate | cytosol | 2.5.1.90 | KPSK_03663 | -
DHNAOT4: 1,4-dihydroxy-2-naphthoate octaprenyltransferase | 1,4-Dihydroxy-2-naphthoate + H+ + All-trans-Octaprenyl diphosphate => 2-Demethylmenaquinol 8 + CO2 + Diphosphate | cytosol | 2.5.1.74 | KPSK_04045 | -
AMMQLT8: S-adenosylmethione:2-demthylmenaquinole methyltransferase (menaquinone 8) | 2-Demethylmenaquinol 8 + S-Adenosyl-L-methionine => S-Adenosyl-L-homocysteine + H+ + Menaquinol 8 | cytosol | 2.1.1.163 | KPSK_04323 | -
HBZOPT: Hydroxybenzoate octaprenyltransferase | 4-Hydroxybenzoate + All-trans-Octaprenyl diphosphate => 3-Octaprenyl-4-hydroxybenzoate + Diphosphate | cytosol | 2.5.1.39 | KPSK_04136 | -
OPHBDC: Octaprenyl-hydroxybenzoate decarboxylase | 3-Octaprenyl-4-hydroxybenzoate + H+ => 2-Octaprenylphenol + CO2 | cytosol | 4.1.1.98 | KPSK_00925 or KPSK_04331 | -
OPHHX: 2-Octaprenylphenol hydroxylase | 2-Octaprenylphenol + 0.5 O2 => 2-Octaprenyl-6-hydroxyphenol | cytosol | - | KPSK_04325 | -
OHPHM: 2-octaprenyl-6-hydroxyphenol methylase | 2-Octaprenyl-6-hydroxyphenol + S-Adenosyl-L-methionine => 2-Octaprenyl-6-methoxyphenol + S-Adenosyl-L-homocysteine + H+ | cytosol | 2.1.1.222 | KPSK_00866 | -
OMPHHX: 2-octaprenyl-6-methoxyphenol hydroxylase | 2-Octaprenyl-6-methoxyphenol + 0.5 O2 => 2-Octaprenyl-6-methoxy-1,4-benzoquinol | cytosol | - | KPSK_02704 | -
OMBZLM: 2-Octaprenyl-6-methoxy-benzoquinol methylase | 2-Octaprenyl-6-methoxy-1,4-benzoquinol + S-Adenosyl-L-methionine => 2-Octaprenyl-3-methyl-6-methoxy- 1,4-benzoquinol + S-Adenosyl-L-homocysteine + H+ | cytosol | 2.1.1.201 | KPSK_04323 | -
OMMBLHX: 2-Octaprenyl-3-methyl-6-methoxy-1,4-benzoquinol hydroxylase | 2-Octaprenyl-3-methyl-6-methoxy- 1,4-benzoquinol + 0.5 O2 => 2-Octaprenyl-3-methyl-5-hydroxy-6-methoxy-1,4-benzoquinol | cytosol | - | KPSK_01364 | -
DMQMT: 3-Dimethylubiquinonol 3-methyltransferase | 2-Octaprenyl-3-methyl-5-hydroxy-6-methoxy-1,4-benzoquinol + S-Adenosyl-L-methionine => S-Adenosyl-L-homocysteine + H+ + Ubiquinol-8 | cytosol | 2.1.1.64 | KPSK_00866 | -
UDCPDPS: Undecaprenyl diphosphate synthase | Farnesyl diphosphate + 8 Isopentenyl diphosphate => 8 Diphosphate + Undecaprenyl diphosphate | cytosol | 2.5.1, 2.5.1.31, 2.5.1. | KPSK_00650 | -
IPDDI: Isopentenyl-diphosphate D-isomerase | Isopentenyl diphosphate <=> Dimethylallyl diphosphate | cytosol | 5.3.3.2 | KPSK_02913 | -
IPDPS: 1-hydroxy-2-methyl-2-(E)-butenyl 4-diphosphate reductase (ipdp) | 1-hydroxy-2-methyl-2-(E)-butenyl 4-diphosphate + H+ + Nicotinamide adenine dinucleotide - reduced => H2O + Isopentenyl diphosphate + Nicotinamide adenine dinucleotide | cytosol | 1.17.1.2 | KPSK_00496 | -
PDX5PS: Pyridoxine 5'-phosphate synthase | 1-deoxy-D-xylulose 5-phosphate + Nicotinamide adenine dinucleotide + O-Phospho-4-hydroxy-L-threonine => CO2 + 2 H2O + H+ + Nicotinamide adenine dinucleotide - reduced + Pyridoxine 5'-phosphate + Phosphate | cytosol | - | KPSK_02495 and KPSK_00511 | -
PDX5POi: Pyridoxine 5'-phosphate oxidase | O2 + Pyridoxine 5'-phosphate => Hydrogen peroxide + Pyridoxal 5'-phosphate | cytosol | 1.4.3.5 | KPSK_00327 | -
ALATA_D2: D-alanine transaminase | D-Alanine + Pyridoxal 5'-phosphate => Pyridoxamine 5'-phosphate + Pyruvate | cytosol | - | KPSK_03503 and KPSK_02482 | -
HYPOE: Hypothetical enyme | H2O + Pyridoxamine 5'-phosphate => Phosphate + Pyridoxamine | cytosol | 3.1.3.74 | - | -
PYDAMK: Pyridoxamine kinase | ATP C10H12N5O13P3 + Pyridoxamine => ADP C10H12N5O10P2 + H+ + Pyridoxamine 5'-phosphate | cytosol | 2.7.1.35 | KPSK_02294 | -
PYAM5PO: Pyridoxamine 5'-phosphate oxidase | H2O + O2 + Pyridoxamine 5'-phosphate => Hydrogen peroxide + Ammonium + Pyridoxal 5'-phosphate | cytosol | 1.4.3.5 | KPSK_00327 | -
ALATA_L2: Alanine transaminase | L-Alanine + Pyridoxal 5'-phosphate => Pyridoxamine 5'-phosphate + Pyruvate | cytosol | - | KPSK_03503 and KPSK_02482 | -
PYDXPP: Pyridoxal 5-phosphate phosphatase | H2O + Pyridoxal 5'-phosphate => Phosphate + Pyridoxal | cytosol | 3.1.3.74 | - | -
PYDXK: Pyridoxal kinase | ATP C10H12N5O13P3 + Pyridoxal => ADP C10H12N5O10P2 + H+ + Pyridoxal 5'-phosphate | cytosol | 2.7.1.35 | KPSK_02294 or KPSK_00325 | -
PDXPP: Pyridoxine 5-phosphate phosphatase | H2O + Pyridoxine 5'-phosphate => Phosphate + Pyridoxine | cytosol | 3.1.3.74 | - | -
PYDXNK: Pyridoxine kinase | ATP C10H12N5O13P3 + Pyridoxine => ADP C10H12N5O10P2 + H+ + Pyridoxine 5'-phosphate | cytosol | 2.7.1.35 | KPSK_02294 | -
THZPSN: Thiazole phosphate synthesis | ATP C10H12N5O13P3 + L-Cysteine + 1-deoxy-D-xylulose 5-phosphate + L-Tyrosine => 4-Hydroxy-benzyl alcohol + 4-Methyl-5-(2-phosphoethyl)-thiazole + L-Alanine + AMP C10H12N5O7P + CO2 + H2O + H+ + Diphosphate | cytosol | - | KPSK_01697 or (KPSK_01703 and KPSK_02468 and KPSK_04874 and KPSK_04872 and KPSK_04875 and KPSK_04873) | -
TMPPP: Thiamine-phosphate diphosphorylase | 2-Methyl-4-amino-5-hydroxymethylpyrimidine diphosphate + 4-Methyl-5-(2-phosphoethyl)-thiazole + H+ => Diphosphate + Thiamin monophosphate | cytosol | 2.5.1.3 | KPSK_04876 | -
TMPK: Thiamine-phosphate kinase | ATP C10H12N5O13P3 + Thiamin monophosphate => ADP C10H12N5O10P2 + Thiamine diphosphate | cytosol | 2.7.4.16 | KPSK_01697 or KPSK_01703 | -
OXGDC2: 2-oxoglutarate decarboxylase | 2-Oxoglutarate + H+ + Thiamine diphosphate => CO2 + Succinate semialdehyde-thiamin diphosphate anion | cytosol | 4.1.1.71 | KPSK_00887 | -
SHCHCS2: 2-succinyl-6-hydroxy-2,4-cyclohexadiene 1-carboxylate synthase | Isochorismate + Succinate semialdehyde-thiamin diphosphate anion => 2-Succinyl-6-hydroxy-2,4-cyclohexadiene-1-carboxylate + Pyruvate + Thiamine diphosphate | cytosol | - | KPSK_00887 | -
SUCBZS: O-succinylbenzoate-CoA synthase | 2-Succinyl-6-hydroxy-2,4-cyclohexadiene-1-carboxylate => H2O + O-Succinylbenzoate | cytosol | 4.2.1.113 | KPSK_00884 | -
SUCBZL: O-succinylbenzoate-CoA ligase | ATP C10H12N5O13P3 + Coenzyme A + O-Succinylbenzoate => AMP C10H12N5O7P + Diphosphate + O-Succinylbenzoyl-CoA | cytosol | 6.2.1.26 | KPSK_00883 | -
NPHS: Naphthoate synthase | O-Succinylbenzoyl-CoA => Coenzyme A + 1,4-Dihydroxy-2-naphthoate | cytosol | 4.1.3.36 | KPSK_00885 | -
TDP: Thiamin pyrophosphatase | H2O + Thiamine diphosphate => H+ + Phosphate + Thiamin monophosphate | cytosol | 3.6.1, 3.6.1.-, 3.6.1.15 | KPSK_04851 | -
AOXSr: 8-amino-7-oxononanoate synthase | L-Alanine + H+ + Pimeloyl-CoA <=> 8-Amino-7-oxononanoate + CO2 + Coenzyme A | cytosol | 2.3.1.47 | KPSK_04504 | -
AMAOTr: Adenosylmethionine-8-amino-7-oxononanoate transaminase | 8-Amino-7-oxononanoate + S-Adenosyl-L-methionine <=> S-Adenosyl-4-methylthio-2-oxobutanoate + 7,8-Diaminononanoate | cytosol | 2.6.1.62 | KPSK_04506 | -
DBTS: Dethiobiotin synthase | ATP C10H12N5O13P3 + CO2 + 7,8-Diaminononanoate => ADP C10H12N5O10P2 + Dethiobiotin + 3 H+ + Phosphate | cytosol | 6.3.3.3 | KPSK_04502 | -
BTS4: Biotin synthase | S-Adenosyl-L-methionine + Dethiobiotin + Sulfur => Biotin + 5'-Deoxyadenosine + H+ + L-Methionine | cytosol | 2.8.1.6 | KPSK_04505 | -
5DOAN: 5'-deoxyadenosine nuclosidase | 5'-Deoxyadenosine + H2O => 5'-deoxyribose + Adenine | cytosol | - | KPSK_00637 | -
GLUCYS: Gamma-glutamylcysteine synthetase | ATP C10H12N5O13P3 + L-Cysteine + L-Glutamate => ADP C10H12N5O10P2 + Gamma-L-Glutamyl-L-cysteine + H+ + Phosphate | cytosol | 6.3.2.2 | KPSK_03914 | -
GTHS: Glutathione synthetase | ATP C10H12N5O13P3 + Gamma-L-Glutamyl-L-cysteine + Glycine => ADP C10H12N5O10P2 + Reduced glutathione + H+ + Phosphate | cytosol | 6.3.2.3 | KPSK_02681 | -
GTHOr: Glutathione oxidoreductase | Oxidized glutathione + H+ + Nicotinamide adenine dinucleotide phosphate - reduced <=> 2 Reduced glutathione + Nicotinamide adenine dinucleotide phosphate | cytosol | 1.8.1.7 | KPSK_01855 | -
GLUTRS: Glutamyl-tRNA synthetase | ATP C10H12N5O13P3 + L-Glutamate + TRNA (Glu) => AMP C10H12N5O7P + L-Glutamyl-tRNA(Glu) + Diphosphate | cytosol | 6.1.1, 6.1.1.17, 6.1.1.24 | KPSK_05214 | -
GLUTRR: Glutamyl-tRNA reductase | L-Glutamyl-tRNA(Glu) + H+ + Nicotinamide adenine dinucleotide phosphate - reduced => L-Glutamate 1-semialdehyde + Nicotinamide adenine dinucleotide phosphate + TRNA (Glu) | cytosol | 1.2.1.70 | KPSK_01053 | -
G1SAT: Glutamate-1-semialdehyde aminotransferase | L-Glutamate 1-semialdehyde <=> 5-Amino-4-oxopentanoate | cytosol | 5.4.3.8 | KPSK_00632 | -
PPBNGS: Porphobilinogen synthase | 2 5-Amino-4-oxopentanoate => 2 H2O + H+ + Porphobilinogen | cytosol | 4.2.1.24 | KPSK_01643 | -
HMBS: Hydroxymethylbilane synthase | H2O + 4 Porphobilinogen => Hydroxymethylbilane + 4 Ammonium | cytosol | 2.5.1.61, 4.3.1.8 | KPSK_04298 | -
UPP3S: Uroporphyrinogen-III synthase | Hydroxymethylbilane => H2O + Uroporphyrinogen III | cytosol | 4.2.1.75 | KPSK_04297 | -
UPP3MT: Uroporphyrinogen methyltransferase | 2 S-Adenosyl-L-methionine + Uroporphyrinogen III => 2 S-Adenosyl-L-homocysteine + Dihydrosirohydrochlorin + H+ | cytosol | 2.1.1.107 | KPSK_04296 or KPSK_03780 | -
SHCHD2: Sirohydrochlorin dehydrogenase (NAD) | Dihydrosirohydrochlorin + Nicotinamide adenine dinucleotide => H+ + Nicotinamide adenine dinucleotide - reduced + Sirohydrochlorin | cytosol | 1.3.1.76 | KPSK_03780 | -
SHCHF: Sirohydrochlorin ferrochelatase | Fe2+ + Sirohydrochlorin => 3 H+ + Siroheme C42H36FeN4O16 | cytosol | 4.99.1.4 | KPSK_03780 | -
UPPDC1: Uroporphyrinogen decarboxylase (uroporphyrinogen III) | 4 H+ + Uroporphyrinogen III => 4 CO2 + Coproporphyrinogen III | cytosol | 4.1.1.37 | KPSK_04880 | -
CPPPGO: Coproporphyrinogen oxidase (O2 required) | Coproporphyrinogen III + 2 H+ + O2 => 2 CO2 + 2 H2O + Protoporphyrinogen IX | cytosol | 1.3.3.3 | KPSK_02307 | -
PPPGO: Protoporphyrinogen oxidase (aerobic) | 1.5 O2 + Protoporphyrinogen IX => 3 H2O + Protoporphyrin | cytosol | 1.3.3.4 | KPSK_04338 | -
PPPGO3: Protoporphyrinogen oxidase (anaerobic) | 3 Fumarate + Protoporphyrinogen IX => Protoporphyrin + 3 Succinate | cytosol | 1.3.3.4 | KPSK_04338 | -
CPPPGO2: Oxygen Independent coproporphyrinogen-III oxidase | 2 S-Adenosyl-L-methionine + Coproporphyrinogen III => 2 CO2 + 2 5'-Deoxyadenosine + 2 L-Methionine + Protoporphyrinogen IX | cytosol | 1.3.98.3, 1.3.99.22 | KPSK_04098 or KPSK_02672 | -
OHPBAT: O-Phospho-4-hydroxy-L-threonine:2-oxoglutarate aminotransferase | L-Glutamate + 2-Oxo-3-hydroxy-4-phosphobutanoate <=> 2-Oxoglutarate + O-Phospho-4-hydroxy-L-threonine | cytosol | 2.6.1.52 | KPSK_02273 | -
4HTHRS: 4-Hydroxy-L-threonine synthase | H2O + O-Phospho-4-hydroxy-L-threonine => 4-Hydroxy-L-threonine + Phosphate | cytosol | 4.2.3, 4.2.3.1 | KPSK_00477 | -
AMPMS2: 4-amino-2-methyl-5-phosphomethylpyrimidine synthetase | 5-amino-1-(5-phospho-D-ribosyl)imidazole + H2O + Nicotinamide adenine dinucleotide => 4-Amino-2-methyl-5-phosphomethylpyrimidine + 2 Formate + 3 H+ + Nicotinamide adenine dinucleotide - reduced | cytosol | - | KPSK_04877 | -
PMPK: Phosphomethylpyrimidine kinase | 4-Amino-2-methyl-5-phosphomethylpyrimidine + ATP C10H12N5O13P3 => 2-Methyl-4-amino-5-hydroxymethylpyrimidine diphosphate + ADP C10H12N5O10P2 | cytosol | 2.7.4.7 | KPSK_00776 | -
2MAHMP: 2-Methyl-4-amino-5-hydroxymethylpyrimidine diphosphatase | 2-Methyl-4-amino-5-hydroxymethylpyrimidine diphosphate + H2O => 4-Amino-2-methyl-5-phosphomethylpyrimidine + H+ + Phosphate | cytosol | - | KPSK_01736 or KPSK_04851 | -
ASP1DC: Aspartate 1-decarboxylase | L-Aspartate + H+ => Beta-Alanine + CO2 | cytosol | 4.1.1.11, 4.1.1.15 | KPSK_00602 | -
PANTS: Pantothenate synthase | Beta-Alanine + ATP C10H12N5O13P3 + (R)-Pantoate => AMP C10H12N5O7P + H+ + (R)-Pantothenate + Diphosphate | cytosol | 6.3.2.1 | KPSK_00603 | -
PNTK: Pantothenate kinase | ATP C10H12N5O13P3 + (R)-Pantothenate => D-4'-Phosphopantothenate + ADP C10H12N5O10P2 + H+ | cytosol | 2.7.1.33 | KPSK_05494 | -
PPNCL2: Phosphopantothenate-cysteine ligase | D-4'-Phosphopantothenate + CTP C9H12N3O14P3 + L-Cysteine => N-((R)-4-Phosphopantothenoyl)-L-cysteine + CMP C9H12N3O8P + H+ + Diphosphate | cytosol | 6.3.2.5 | KPSK_01967 | -
PPCDC: Phosphopantothenoylcysteine decarboxylase | N-((R)-4-Phosphopantothenoyl)-L-cysteine + H+ => CO2 + Pantetheine 4'-phosphate | cytosol | 4.1.1.36 | KPSK_01967 | -
PTPATi: Pantetheine-phosphate adenylyltransferase | ATP C10H12N5O13P3 + H+ + Pantetheine 4'-phosphate => Dephospho-CoA + Diphosphate | cytosol | 2.7.7.3 | KPSK_01962 | -
DPCOAK: Dephospho-CoA kinase | ATP C10H12N5O13P3 + Dephospho-CoA => ADP C10H12N5O10P2 + Coenzyme A + H+ | cytosol | 2.7.1.24 | KPSK_00568 | -
ASPO3: L-aspartate oxidase | L-Aspartate + Ubiquinone-8 => H+ + Iminoaspartate + Ubiquinol-8 | cytosol | - | KPSK_02506 | -
QULNS: Quinolinate synthase | Dihydroxyacetone phosphate + Iminoaspartate => 2 H2O + Phosphate + Quinolinate | cytosol | 2.5.1.72 | KPSK_01295 | -
NNDPR: Nicotinate-nucleotide diphosphorylase (carboxylating) | 2 H+ + 5-Phospho-alpha-D-ribose 1-diphosphate + Quinolinate => CO2 + Nicotinate D-ribonucleotide + Diphosphate | cytosol | 2.4.2.19 | KPSK_00573 | -
NNDMBRT: Nicotinate-nucleotide dimethylbenzimidazole phosphoribosyltransferase | 5,6-Dimethylbenzimidazole + Nicotinate D-ribonucleotide => N1-(5-Phospho-alpha-D-ribosyl)-5,6-dimethylbenzimidazole + H+ + Nicotinate | cytosol | 2.4.2.21 | KPSK_00693 or KPSK_03053 | -
RZ5PP: Alpha-ribazole 5-phosphate phosphatase | N1-(5-Phospho-alpha-D-ribosyl)-5,6-dimethylbenzimidazole + H2O => Phosphate + N1-(alpha-D-ribosyl)-5,6-dimethylbenzimidazole | cytosol | 3.1.3.73 | KPSK_01381 | -
ADOCBLS: Adenosylcobalamin 5'-phosphate synthase | Adenosine-GDP-cobinamide + N1-(alpha-D-ribosyl)-5,6-dimethylbenzimidazole => Adenosylcobalamin + GMP C10H12N5O8P + H+ | cytosol | 2.7.8.26 | KPSK_00694 | -
CBLAT: Cob(I)alamin adenosyltransferase | ATP C10H12N5O13P3 + Cob(I)alamin + H+ <=> Adenosylcobalamin + Inorganic triphosphate | cytosol | 2.5.1.17 | KPSK_02779 | -
CBIAT: Cobinamide adenyltransferase | ATP C10H12N5O13P3 + Cobinamide + H+ <=> Adenosyl cobinamide + Inorganic triphosphate | cytosol | 2.5.1.17 | KPSK_02779 | -
ADOCBIK: Adenosyl cobinamide kinase | Adenosyl cobinamide + ATP C10H12N5O13P3 => Adenosyl cobinamide phosphate + ADP C10H12N5O10P2 + H+ | cytosol | 2.7.1.156 | KPSK_03052 | -
ACBIPGT: Adenosyl cobinamide phosphate guanyltransferase | Adenosyl cobinamide phosphate + GTP C10H12N5O14P3 + H+ => Adenosine-GDP-cobinamide + Diphosphate | cytosol | 2.7.7.62 | KPSK_03052 | -
NAMNPP: Nicotinic acid mononucleotide pyrophosphorylase | ATP C10H12N5O13P3 + H2O + Nicotinate + 5-Phospho-alpha-D-ribose 1-diphosphate => ADP C10H12N5O10P2 + Nicotinate D-ribonucleotide + Phosphate + Diphosphate | cytosol | 6.3.4.21 | KPSK_02244 | -
ASPO4: L-aspartate oxidase | L-Aspartate + Menaquinone 8 => H+ + Iminoaspartate + Menaquinol 8 | cytosol | - | KPSK_02506 | -
ASPO5: L-aspartate oxidase | L-Aspartate + Fumarate => H+ + Iminoaspartate + Succinate | cytosol | 1.5.99 | KPSK_02506 | -
ASPO6: L-aspartate oxidase | L-Aspartate + O2 => Hydrogen peroxide + H+ + Iminoaspartate | cytosol | 1.4.3.16 | KPSK_02506 | -
BSORx: Biotin sulfoxide reductase | D-biotin d-sulfoxide + H+ + Nicotinamide adenine dinucleotide - reduced => Biotin + H2O + Nicotinamide adenine dinucleotide | cytosol | - | KPSK_01897 | -
BSORy: Biotin sulfoxide reductase | D-biotin d-sulfoxide + H+ + Nicotinamide adenine dinucleotide phosphate - reduced => Biotin + H2O + Nicotinamide adenine dinucleotide phosphate | cytosol | 1.-.-.- | KPSK_01897 | -
CHRPL: Chorismate pyruvate lyase | Chorismate => 4-Hydroxybenzoate + Pyruvate | cytosol | 4.1.3.40 | KPSK_04135 | -
DB4PS: 3,4-Dihydroxy-2-butanone-4-phosphate synthase | D-Ribulose 5-phosphate => 3,4-dihydroxy-2-butanone 4-phosphate + Formate + H+ | cytosol | 4.1.99.12 | KPSK_02617 | -
RBFSa: Riboflavin synthase | 4-(1-D-Ribitylamino)-5-aminouracil + 3,4-dihydroxy-2-butanone 4-phosphate => 6,7-Dimethyl-8-(1-D-ribityl)lumazine + 2 H2O + Phosphate | cytosol | 2.5.1.78, 2.5.1.9 | KPSK_00353 | -
RBFSb: Riboflavin synthase | 2 6,7-Dimethyl-8-(1-D-ribityl)lumazine => 4-(1-D-Ribitylamino)-5-aminouracil + Riboflavin C17H20N4O6 | cytosol | 2.5.1.9 | KPSK_01695 | -
FLVR: Flavin reductase | H+ + Nicotinamide adenine dinucleotide phosphate - reduced + Riboflavin C17H20N4O6 => Nicotinamide adenine dinucleotide phosphate + Reduced riboflavin | cytosol | 1.5.1.30, 1.5.1.41 | KPSK_04332 or (KPSK_03459 and KPSK_03458) | -
FLVRx: Flavin reductase (NAD) | H+ + Nicotinamide adenine dinucleotide - reduced + Riboflavin C17H20N4O6 => Nicotinamide adenine dinucleotide + Reduced riboflavin | cytosol | 1.5.1.36, 1.5.1.41 | KPSK_04332 | -
RBFK: Riboflavin kinase | ATP C10H12N5O13P3 + Riboflavin C17H20N4O6 => ADP C10H12N5O10P2 + FMN C17H19N4O9P + H+ | cytosol | 2.7.1.26 | KPSK_00492 | -
FMNAT: FMN adenylyltransferase | ATP C10H12N5O13P3 + FMN C17H19N4O9P + H+ => Flavin adenine dinucleotide oxidized + Diphosphate | cytosol | 2.7.7.2 | KPSK_00492 | -
FMNRx: FMN reductase | FMN C17H19N4O9P + H+ + Nicotinamide adenine dinucleotide - reduced => Reduced FMN + Nicotinamide adenine dinucleotide | cytosol | 1.5.1.-, 1.5.1.36, 1.5.1.39 | KPSK_04332 or KPSK_02238 | -
FMNRx2: FMN reductase | FMN C17H19N4O9P + H+ + Nicotinamide adenine dinucleotide phosphate - reduced => Reduced FMN + Nicotinamide adenine dinucleotide phosphate | cytosol | 1.5.1.-, 1.5.1.38, 1.5.1.39 | (KPSK_03459 and KPSK_03458) or KPSK_02238 or KPSK_04332 | -
DHBSH: 2,3-dihydroxybenzoylserine hydrolase | 2,3-dihydroxybenzoylserine + H2O => 2,3-Dihydroxybenzoate + L-Serine | cytosol | - | - | -
DHBD: 2,3-dihydro-2,3-dihydroxybenzoate dehydrogenase | 2,3-Dihydro-2,3-dihydroxybenzoate + Nicotinamide adenine dinucleotide <=> 2,3-Dihydroxybenzoate + H+ + Nicotinamide adenine dinucleotide - reduced | cytosol | 1.3.1.28 | KPSK_01441 | -
DHBS: 2,3-dihydroxybenzoate adenylate synthase | 2,3-Dihydroxybenzoate + ATP C10H12N5O13P3 + H+ => (2,3-Dihydroxybenzoyl)adenylate + Diphosphate | cytosol | 2.7.7.58 | KPSK_01443 | -
ENTCS: Enterochelin synthase | 3 (2,3-Dihydroxybenzoyl)adenylate + 3 L-seryl-AMP => 6 AMP C10H12N5O7P + Enterochelin + 9 H+ | cytosol | - | KPSK_01454 | -
SERASr: (L-seryl)adenylate synthase | ATP C10H12N5O13P3 + H+ + L-Serine <=> Diphosphate + L-seryl-AMP | cytosol | - | KPSK_01450 | -
DHNPA2r: Dihydroneopterin aldolase reversible | Dihydroneopterin => 6-hydroxymethyl dihydropterin + Glycolaldehyde | cytosol | 4.1.2.25 | KPSK_02608 | -
HPPK2: 6-hydroxymethyl-dihydropterin pyrophosphokinase | 6-hydroxymethyl dihydropterin + ATP C10H12N5O13P3 => 6-hydroxymethyl-dihydropterin pyrophosphate + AMP C10H12N5O7P + H+ | cytosol | 2.7.6.3 | KPSK_00605 | -
DXYLK: 1-Deoxy-D-xylulose kinase | ATP C10H12N5O13P3 + 1-deoxy-D-xylulose => ADP C10H12N5O10P2 + 1-deoxy-D-xylulose 5-phosphate + H+ | cytosol | 2.7.1 | KPSK_01916 | -
E4PD: Erythrose 4-phosphate dehydrogenase | D-Erythrose 4-phosphate + H2O + Nicotinamide adenine dinucleotide <=> 4-Phospho-D-erythronate + 2 H+ + Nicotinamide adenine dinucleotide - reduced | cytosol | 1.2.1.72 | KPSK_02691 | -
PERD: Erythronate 4-phosphate (4per) dehydrogenase | 4-Phospho-D-erythronate + Nicotinamide adenine dinucleotide <=> H+ + Nicotinamide adenine dinucleotide - reduced + 2-Oxo-3-hydroxy-4-phosphobutanoate | cytosol | 1.1.1.290 | KPSK_00934 | -
FADRx: FAD reductase | Flavin adenine dinucleotide oxidized + H+ + Nicotinamide adenine dinucleotide - reduced => Flavin adenine dinucleotide reduced + Nicotinamide adenine dinucleotide | cytosol | 1.5.1.36, 1.5.1.37, 1.5.1.45 | KPSK_04332 | -
FADRx2: FAD reductase | Flavin adenine dinucleotide oxidized + H+ + Nicotinamide adenine dinucleotide phosphate - reduced => Flavin adenine dinucleotide reduced + Nicotinamide adenine dinucleotide phosphate | cytosol | 1.5.1.30, 1.5.1.45 | KPSK_03459 and KPSK_03458 | -
FALDH2: Formaldehyde dehydrogenase | Hydroxymethylglutathione + Nicotinamide adenine dinucleotide <=> S-Formylglutathione + H+ + Nicotinamide adenine dinucleotide - reduced | cytosol | 1.1.1, 1.1.1.284 | KPSK_00303 | -
SFGTHi: S-Formylglutathione hydralase | S-Formylglutathione + H2O => Formate + Reduced glutathione + H+ | cytosol | 3.1.2.12 | KPSK_00817 | -
FE3Ri: Fe(III) reduction | Flavin adenine dinucleotide reduced + 2 Iron (Fe3+) => Flavin adenine dinucleotide oxidized + 2 Fe2+ + 2 H+ | cytosol | - | KPSK_04332 | -
GDPDPK: GDP diphosphokinase | ATP C10H12N5O13P3 + GDP C10H12N5O11P2 => AMP C10H12N5O7P + H+ + Guanosine 3',5'-bis(diphosphate) | cytosol | 2.7.6.5 | KPSK_01985 or KPSK_03466 | -
PPGPPDP: Guanosine-3',5'-bis(diphosphate) 3'-diphosphatase | H2O + Guanosine 3',5'-bis(diphosphate) => GDP C10H12N5O11P2 + Diphosphate | cytosol | 3.1.7.2 | KPSK_01985 | -
GTHRDHpp: Glutathione hydralase (periplasmic) | Reduced glutathione + H2O => Cys Gly C5H10N2O3S + L-Glutamate | periplasm | 3.4.19, 3.4.19.13 | KPSK_03729 | -
GTPCI: GTP cyclohydrolase I | GTP C10H12N5O14P3 + H2O => 2-Amino-4-hydroxy-6-(erythro-1,2,3-trihydroxypropyl)dihydropteridine triphosphate + Formate + H+ | cytosol | 3.5.4.16 | KPSK_00816 | -
DHPTPE: Dihydroneopterin triphosphate 2'-epimerase | 2-Amino-4-hydroxy-6-(erythro-1,2,3-trihydroxypropyl)dihydropteridine triphosphate <=> Dihydromonapterin-triphosphate | cytosol | 5.1.99. | KPSK_00917 | -
DNTPPA: Dihydroneopterin triphosphate pyrophosphatase | 2-Amino-4-hydroxy-6-(erythro-1,2,3-trihydroxypropyl)dihydropteridine triphosphate + H2O => Dihydroneopterin monophosphate + H+ + Diphosphate | cytosol | 3.6.1.67 | KPSK_04375 or KPSK_00565 | -
GTPCII2: GTP cyclohydrolase II (25drapp) | GTP C10H12N5O14P3 + 3 H2O => 2,5-Diamino-6-(ribosylamino)-4-(3H)-pyrimidinone 5'-phosphate + Formate + 2 H+ + Diphosphate | cytosol | 3.5.4.25 | KPSK_02771 | -
DHPPDA2: Diaminohydroxyphosphoribosylaminopryrimidine deaminase (25drapp) | 2,5-Diamino-6-(ribosylamino)-4-(3H)-pyrimidinone 5'-phosphate + H2O + H+ => 5-Amino-6-(5'-phosphoribosylamino)uracil + Ammonium | cytosol | 3.5.4.26 | KPSK_01694 | -
APRAUR: 5-amino-6-(5-phosphoribosylamino)uracil reductase | 5-Amino-6-(5'-phosphoribosylamino)uracil + H+ + Nicotinamide adenine dinucleotide phosphate - reduced => 5-Amino-6-(5'-phosphoribitylamino)uracil + Nicotinamide adenine dinucleotide phosphate | cytosol | 1.1.1.193 | KPSK_01694 | -
GTPDPK: GTP diphosphokinase | ATP C10H12N5O13P3 + GTP C10H12N5O14P3 => AMP C10H12N5O7P + Guanosine 3'-diphosphate 5'-triphosphate + H+ | cytosol | 2.7.6.5 | KPSK_03466 | -
GTPDPDP: Guanosine-5'-triphosphate,3'-diphosphate diphosphatase | Guanosine 3'-diphosphate 5'-triphosphate + H2O => H+ + Phosphate + Guanosine 3',5'-bis(diphosphate) | cytosol | 3.6.1.11, 3.6.1.40 | KPSK_04274 | -
HETZK: Hydroxyethylthiazole kinase | 4-Methyl-5-(2-hydroxyethyl)-thiazole + ATP C10H12N5O13P3 => 4-Methyl-5-(2-phosphoethyl)-thiazole + ADP C10H12N5O10P2 + H+ | cytosol | 2.7.1.50 | KPSK_00777 | -
HMPK1: Hydroxymethylpyrimidine kinase (ATP) | 4-Amino-5-hydroxymethyl-2-methylpyrimidine + ATP C10H12N5O13P3 => 4-Amino-2-methyl-5-phosphomethylpyrimidine + ADP C10H12N5O10P2 + H+ | cytosol | 2.7.1.49 | KPSK_02288 or KPSK_00776 | -
ICHORS_copy1: Isochorismate synthase | Chorismate <=> Isochorismate | cytosol | 5.4.4.2 | KPSK_00888 | -
ICHORT: Isochorismatase | H2O + Isochorismate => 2,3-Dihydro-2,3-dihydroxybenzoate + Pyruvate | cytosol | 3.3.2.1 | KPSK_01442 | -
ICHORS_copy2: Isochorismate synthase | Chorismate => Isochorismate | cytosol | 5.4.4.2 | KPSK_01444 | -
MOHMT: 3-methyl-2-oxobutanoate hydroxymethyltransferase | 3-Methyl-2-oxobutanoate + H2O + 5,10-Methylenetetrahydrofolate => 2-Dehydropantoate + 5,6,7,8-Tetrahydrofolate | cytosol | 2.1.2.11 | KPSK_00604 | -
DPR: 2-dehydropantoate 2-reductase | 2-Dehydropantoate + H+ + Nicotinamide adenine dinucleotide phosphate - reduced => Nicotinamide adenine dinucleotide phosphate + (R)-Pantoate | cytosol | 1.1.1.169 | KPSK_01706 or KPSK_04267 | -
NADDP: NAD diphosphatase | H2O + Nicotinamide adenine dinucleotide => AMP C10H12N5O7P + 2 H+ + NMN C11H14N2O8P | cytosol | 3.6.1.22, 3.6.1.9 | KPSK_04879 or KPSK_02286 | -
NMNAT: Nicotinamide-nucleotide adenylyltransferase | ATP C10H12N5O13P3 + H+ + NMN C11H14N2O8P => Nicotinamide adenine dinucleotide + Diphosphate | cytosol | 2.7.7.1, 2.7.7.18 | KPSK_01380 or KPSK_00462 | -
NMNN: NMN nucleosidase | H2O + NMN C11H14N2O8P => H+ + Nicotinamide + Alpha-D-Ribose 5-phosphate | cytosol | 3.2.2.14 | - | -
NNAM: Nicotinamidase | H2O + Nicotinamide => Nicotinate + Ammonium | cytosol | 3.5.1.19 | KPSK_02840 | -
NADK: NAD kinase | ATP C10H12N5O13P3 + Nicotinamide adenine dinucleotide => ADP C10H12N5O10P2 + H+ + Nicotinamide adenine dinucleotide phosphate | cytosol | 2.7.1.23 | KPSK_03833 | -
NADS1: NAD synthase (nh3) | ATP C10H12N5O13P3 + Deamino-NAD+ + Ammonium => AMP C10H12N5O7P + H+ + Nicotinamide adenine dinucleotide + Diphosphate | cytosol | 6.3.1.5, 6.3.5.1 | KPSK_02814 | -
TMK: Thiamine kinase | ATP C10H12N5O13P3 + Thiamin => ADP C10H12N5O10P2 + H+ + Thiamin monophosphate | cytosol | 2.7.1.89 | KPSK_02069 | -